Cardiolipin Biosynthesis CL(i-12:0/i-18:0/a-17:0/i-17:0)[rac] (SMP0461948, PW480734)

Organism: Homo sapiens
Category: Metabolite Pathway / Metabolic

Summary
Cardiolipin (CL) is an important component of the inner mitochondrial membrane where it constitutes about 20% of the total lipid composition. It is essential for the optimal function of numerous enzymes that are involved in mitochondrial energy metabolism (Wikipedia). Cardiolipin biosynthesis occurs mainly in the mitochondria, but there also exists an alternative synthesis route for CDP-diacylglycerol that takes place in the endoplasmic reticulum. This second route may supplement this pathway. All membrane-localized enzymes are coloured dark green in the image. First, dihydroxyacetone phosphate (or glycerone phosphate) from glycolysis is used by the cytosolic enzyme glycerol-3-phosphate dehydrogenase [NAD(+)] to synthesize sn-glycerol 3-phosphate. Second, the mitochondrial outer membrane enzyme glycerol-3-phosphate acyltransferase esterifies an acyl-group to the sn-1 position of sn-glycerol 3-phosphate to form 1-acyl-sn-glycerol 3-phosphate (lysophosphatidic acid or LPA). Third, the enzyme 1-acyl-sn-glycerol-3-phosphate acyltransferase converts LPA into phosphatidic acid (PA or 1,2-diacyl-sn-glycerol 3-phosphate) by esterifying an acyl-group to the sn-2 position of the glycerol backbone. PA is then transferred to the inner mitochondrial membrane to continue cardiolipin synthesis. Fourth, magnesium-dependent phosphatidate cytidylyltransferase catalyzes the conversion of PA into CDP-diacylglycerol. Fifth, CDP-diacylglycerol--glycerol-3-phosphate 3-phosphatidyltransferase synthesizes phosphatidylglycerophosphate (PGP). Sixth, phosphatidylglycerophosphatase and protein-tyrosine phosphatase dephosphorylates PGP to form phosphatidylglycerol (PG). Last, cardiolipin synthase catalyzes the synthesis of cardiolipin by transferring a phosphatidyl group from a second CDP-diacylglycerol to PG. It requires a divalent metal cation cofactor.

Reactions among these elements
1. Dihydroxyacetone phosphate + NADH => Glycerol 3-phosphate + NAD; catalyst: Glycerol-3-phosphate dehydrogenase [NAD(+)], cytoplasmic (GPD1)
2. Isododecanoyl-CoA + Glycerol 3-phosphate => Coenzyme A + LysoPA(i-12:0/0:0); catalyst: Glycerol-3-phosphate acyltransferase (GPAM)
3. LysoPA(i-12:0/0:0) + Isooctadecanoyl-CoA => PA(i-12:0/i-18:0) + Coenzyme A; catalyst: 1-Acyl-sn-glycerol-3-phosphate acyltransferase epsilon (AGPAT5)
4. Cytidine triphosphate + PA(i-12:0/i-18:0) => Pyrophosphate + CDP-DG(i-12:0/i-18:0); catalyst: Phosphatidate cytidylyltransferase 2 (CDS2)
5. CDP-DG(i-12:0/i-18:0) + Glycerol 3-phosphate => PGP(i-12:0/i-18:0) + Cytidine monophosphate; catalyst: CDP-diacylglycerol--glycerol-3-phosphate 3-phosphatidyltransferase, mitochondrial (PGS1)

Proteins
Glycerol-3-phosphate dehydrogenase [NAD(+)], cytoplasmic (GPD1, P21695); 1-Acyl-sn-glycerol-3-phosphate acyltransferase epsilon (AGPAT5, Q9NUQ2); Phosphatidate cytidylyltransferase 2 (CDS2, O95674); CDP-diacylglycerol--glycerol-3-phosphate 3-phosphatidyltransferase, mitochondrial (PGS1, Q32NB8); Phosphatidylglycerophosphatase and protein-tyrosine phosphatase 1 (PTPMT1, Q8WUK0); Cardiolipin synthase (CRLS1, Q9UJA2); Glycerol-3-phosphate acyltransferase

Genes in the diagram
GPAM

Metabolites
CDP-DG(a-17:0/i-17:0); CDP-DG(i-12:0/i-18:0); Coenzyme A; Cytidine monophosphate; Cytidine triphosphate; Dihydroxyacetone phosphate; Glycerol 3-phosphate; Hydrogen Ion; Isododecanoyl-CoA; Isooctadecanoyl-CoA; LysoPA(i-12:0/0:0); NAD; NADH; PA(i-12:0/i-18:0); PG(16:0/16:0); PGP(i-12:0/i-18:0); Phosphate; Pyrophosphate; Water

References
PMID 16678169, PMID 21173190, PMID 22409430, PMID 16460752, PMID 24549054, PMID 7772607, PMID 14702039, PMID 17974005